CDP-diacylglycerol biosynthesis II in an organism or community that the file does not name
Subsystem of ViNE (diCenzo-GC/ViNE_Reconstruction), a genome-scale metabolic model of an organism or community that the file does not name. It holds 4 reactions and 14 genes.

1. glycerol-3-phosphate dehydrogenase [NAD(P)+]
   Leave_PROTON[H] + Leave_DIHYDROXY-ACETONE-PHOSPHATE[H] + Leave_NADPH[H] => Leave_NADP[H] + Leave_GLYCEROL-3P[H]  (H)
   Genes: Leave_MtrunA17Chr5g0428311 or Leave_MtrunA17Chr7g0226541 or Leave_MtrunA17Chr6g0458181 or Leave_MtrunA17Chr7g0257111 or Leave_MtrunA17Chr4g0020581

2. glycerol-3-phosphate dehydrogenase [NAD(P)+]
   Leave_PROTON[M] + Leave_DIHYDROXY-ACETONE-PHOSPHATE[M] + Leave_NADPH[M] => Leave_GLYCEROL-3P[M] + Leave_NADP[M]  (M)
   Genes: Leave_MtrunA17Chr7g0226541 or Leave_MtrunA17Chr1g0199221 or Leave_MtrunA17Chr1g0171471 or Leave_MtrunA17Chr7g0257111 or Leave_MtrunA17Chr4g0020581

3. glycerol-3-phosphate dehydrogenase [NAD(P)+]
   Root_PROTON[H] + Root_DIHYDROXY-ACETONE-PHOSPHATE[H] + Root_NADPH[H] => Root_NADP[H] + Root_GLYCEROL-3P[H]  (H)
   Genes: Root_MtrunA17Chr5g0428311 or Root_MtrunA17Chr7g0226541 or Root_MtrunA17Chr6g0458181 or Root_MtrunA17Chr7g0257111 or Root_MtrunA17Chr4g0020581

4. glycerol-3-phosphate dehydrogenase [NAD(P)+]
   Root_PROTON[M] + Root_DIHYDROXY-ACETONE-PHOSPHATE[M] + Root_NADPH[M] => Root_GLYCEROL-3P[M] + Root_NADP[M]  (M)
   Genes: Root_MtrunA17Chr7g0226541 or Root_MtrunA17Chr1g0199221 or Root_MtrunA17Chr1g0171471 or Root_MtrunA17Chr7g0257111 or Root_MtrunA17Chr4g0020581